One subsystem of 1196162.3 (emmamglass/PATHGENN), a genome-scale metabolic model of Listeria monocytogenes serotype 4b str. 10-0809: 6 reactions and 6 genes.
The model file names no subsystems; reactions are grouped by the subsystem or pathway that their identifiers have in BiGG, VMH, KEGG or MetaCyc, so a group may be only a fragment of its pathway.
Identifiers like sele:ADJ74_08020 are KEGG genes, often of other species, which seem to stand in for this genome's matching genes.

1. Cytosol Aminopeptidase, EC 3.4.11.1, 3.4.11.2, 3.4.11.23
   R-S-Cysteinylglycine + H2O <=> R-S-Alanine + Glycine  (cytosol)
   Genes: sele:ADJ74_08020

2. L-cysteinylglycine dipeptidase, EC 3.4.11.1, 3.4.11.2, 3.4.11.23
   Cys-Gly + H2O <=> Glycine + L-Cysteine  (cytosol)
   Genes: sele:ADJ74_08020

3. Gamma-Glutamylcysteine Synthetase, EC 6.3.2.2
   ATP + L-Glutamate + L-Cysteine => gamma-Glutamylcysteine + ADP + Phosphate + H+  (cytosol)
   Genes: lmf:LMOf2365_2760

4. Isocitrate Dehydrogenase (Nadp+), EC 1.1.1.42
   NADP + Isocitrate => NADPH + CO2 + 2-Oxoglutarate  (cytosol)
   Genes: lmf:LMOf2365_1588

5. GLUTATHIONE PEROXIDASE 6, EC 1.11.1.9
   H2O2 + 2 GSH => 2 H2O + Oxidized glutathione  (cytosol)
   Genes: lmf:LMOf2365_1004

6. Glutathione Reductase (Nadph), EC 1.6.4.2, 1.8.1.7
   NADPH + H+ + Oxidized glutathione <=> NADP + 2 GSH  (cytosol)
   Genes: lmf:LMOf2365_0928 or lmf:LMOf2365_1452

Genes: sele:ADJ74_08020, lmf:LMOf2365_1004, lmf:LMOf2365_1588, lmf:LMOf2365_0928, lmf:LMOf2365_1452, lmf:LMOf2365_2760

Subsystem: Glutathione metabolism